AGORA2 Escherichia coli KTE184: Cell wall biosynthesis
Organism: Escherichia coli KTE184
39 reactions and 37 genes.

- CMP + 2 H+ + Plasmenylethanolamine ⇌ 1-Alkenyl-2-acylglycerol + CDP-ethanolamine(1-) in the cytosol. R07384, encoded by A13E_RS16425 or WP_000964131.1.
- Ethanolamine → Acetaldehyde + Ammonium in the cytosol. Ethanolamine ammonia-lyase (EC 4.3.1.7), encoded by (WP_000769961.1 or A13E_RS04330) or (WP_000372364.1 or A13E_RS04335) or (A13E_RS10920 or WP_000423729.1).
- Ethanolamine + phosphate → (2-Aminoethyl)phosphonate + Hydrogen peroxide in the cytosol. Ethanolamine phosphorylase (EC 4.99.1.-), encoded by A13E_RS21980.
- Acetyl-CoA + D-Glucosamine 1-phosphate → N-Acetyl-D-glucosamine 1-phosphate + CoA + H+ in the cytosol. glucosamine-1-phosphate N-acetyltransferase (EC 2.3.1.157), encoded by 1181730.3.647_5_4.peg.
- ATP + Ammonium + Undecaprenyl-diphospho-N-acetylmuramoyl-(N-acetylglucosamine)-L-alanyl-D-glutamyl-L-lysyl-D-alanyl-D-alanine → ADP + H+ + phosphate + Undecaprenyl-diphospho-N-acetylmuramoyl-(N-acetylglucosamine)-L-alanyl-D-glutaminyl-L-lysyl-D-alanyl-D-alanine in the cytosol. glutamine synthetase (uaaAgld) (EC 6.3.1.2), encoded by A13E_RS19460.
- 3-hydroxyadipyl-CoA + NAD+ → 2 H+ + NADH + 3-Oxoadipyl-CoA in the cytosol. 3-hydroxybutyryl-CoA dehydrogenase (EC 1.1.1.157), no gene assigned.
- Glycerol 3-phosphate + fa6coa,Iso-C16:0 CoA Isohexadecanoyl-CoA ⇌ 1-hexadecanoyl-sn-glycerol 3-phosphate + CoA in the cytosol. Hexadecanoyl(palmitoyl)-glycerol-3-phosphate O-acyltransferase, encoded by (WP_001272796.1 or A13E_RS18570) or (A13E_RS11125 and A13E_RS01015).
- D-Glucosamine 1-phosphate ⇌ D-Glucosamine 6-phosphate in the cytosol. phosphoglucosamine mutase (EC 5.4.2.10), encoded by 1181730.3.4805_3.peg.
- Glycerol 3-phosphate + Stearoyl-CoA (n-C18:0CoA) → 1-octadecanoyl-sn-glycerol 3-phosphate + CoA in the cytosol. Stearoyl-glycerol-3-phosphate O-acyltransferase, encoded by (A13E_RS18570 or WP_001272796.1) or (A13E_RS11125 and A13E_RS01015).
- Glycerol 3-phosphate + Tetradecanoyl-CoA (n-C14:0CoA) ⇌ 1-tetradecanoyl-sn-glycerol 3-phosphate + CoA in the cytosol. Tetradecanoyl-CoA(myristoyl)-glycerol-3-phosphate O-acyltransferase, encoded by (WP_001272796.1 or A13E_RS18570) or (A13E_RS11125 and A13E_RS01015).
- dTDP-4-dehydro-6-deoxy-alpha-D-glucose(2-) + L-glutamate → 2-Oxoglutarate + dTDP-4-amino-4,6-dideoxy-D-galactose in the cytosol. dTDP-4-amino-4,6-dideoxy-D-glucose transaminase (EC 2.6.1.59), encoded by A13E_RS19850.
- Acetyl-CoA + dTDP-4-amino-4,6-dideoxy-D-galactose → CoA + dTDP-4-acetamido-4,6-dideoxy-D-galactose + H+ in the cytosol. dTDP-4-amino-4,6-dideoxy-D-glucose acetyltransferase (EC 2.3.1.210), encoded by A13E_RS19855.
- dTDP-4-dehydro-6-deoxy-alpha-D-glucose(2-) → dTDP-4-dehydro-6-deoxy-L-mannose(2-) in the cytosol. DTDP-4-Dehydrorhamnose 3, 5-Epimerase (EC 5.1.3.13), no gene assigned.
- Myristoyllipoteichoic acid (n=24), linked, unsubstituted + 24 UDP-N-acetyl-alpha-D-glucosamine(2-) ⇌ 24 H+ + Myristoyllipoteichoic acid (n=24), linked, N-acetyl-D-glucosamine + 24 UDP in the cytosol. myristoyl-lipoteichoic acid synthesis (n=24), linked, N-acetylglucosamine substituted (EC 2.7.8.-), encoded by A13E_RS19885.
- Palmitoyllipoteichoic acid (n=24), linked, unsubstituted + 24 UDP-N-acetyl-alpha-D-glucosamine(2-) ⇌ 24 H+ + Palmitoyllipoteichoic acid (n=24), linked, N-acetyl-D-glucosamine + 24 UDP in the cytosol. palmitoyl-lipoteichoic acid synthesis (n=24), linked, N-acetylglucosamine substituted (EC 2.7.8.-), encoded by A13E_RS19885.
- Stearoyllipoteichoic acid (n=24), linked, unsubstituted + 24 UDP-N-acetyl-alpha-D-glucosamine(2-) ⇌ 24 H+ + Stearoyllipoteichoic acid (n=24), linked, N-acetyl-D-glucosamine + 24 UDP in the cytosol. stearoyl-lipoteichoic acid synthesis (n=24), linked, N-acetylglucosamine substituted (EC 2.7.8.-), encoded by A13E_RS19885.
- Anteisopentadecanoyllipoteichoic acid (n=24), linked, unsubstituted + 24 UDP-N-acetyl-alpha-D-glucosamine(2-) ⇌ Anteisopentadecanoyllipoteichoic acid (n=24), linked, N-acetyl-D-glucosamine + 24 H+ + 24 UDP in the cytosol. anteisopentadecanoyl-lipoteichoic acid synthesis (n=24), linked, N-acetylglucosamine substituted (EC 2.7.8.-), encoded by A13E_RS19885.
- Anteisoheptadecanoyllipoteichoic acid (n=24), linked, unsubstituted + 24 UDP-N-acetyl-alpha-D-glucosamine(2-) ⇌ Anteisoheptadecanoyllipoteichoic acid (n=24), linked, N-acetyl-D-glucosamine + 24 H+ + 24 UDP in the cytosol. anteisoheptadecanoyl-lipoteichoic acid synthesis (n=24), linked, N-acetylglucosamine substituted (EC 2.7.8.-), encoded by A13E_RS19885.
- Isotetradecanoyllipoteichoic acid (n=24), linked, unsubstituted + 24 UDP-N-acetyl-alpha-D-glucosamine(2-) ⇌ 24 H+ + Isotetradecanoyllipoteichoic acid (n=24), linked, N-acetyl-D-glucosamine + 24 UDP in the cytosol. isotetradecanoyl-lipoteichoic acid synthesis (n=24), linked, N-acetylglucosamine substituted (EC 2.7.8.-), encoded by A13E_RS19885.
- Isopentadecanoyllipoteichoic acid (n=24), linked, unsubstituted + 24 UDP-N-acetyl-alpha-D-glucosamine(2-) ⇌ 24 H+ + Isopentadecanoyllipoteichoic acid (n=24), linked, N-acetyl-D-glucosamine + 24 UDP in the cytosol. isopentadecanoyl-lipoteichoic acid synthesis (n=24), linked, N-acetylglucosamine substituted (EC 2.7.8.-), encoded by A13E_RS19885.
- Isohexadecanoyllipoteichoic acid (n=24), linked, unsubstituted + 24 UDP-N-acetyl-alpha-D-glucosamine(2-) ⇌ 24 H+ + Isohexadecanoyllipoteichoic acid (n=24), linked, N-acetyl-D-glucosamine + 24 UDP in the cytosol. isohexadecanoyl-lipoteichoic acid synthesis (n=24), linked, N-acetylglucosamine substituted (EC 2.7.8.-), encoded by A13E_RS19885.
- Isoheptadecanoyllipoteichoic acid (n=24), linked, unsubstituted + 24 UDP-N-acetyl-alpha-D-glucosamine(2-) ⇌ 24 H+ + Isoheptadecanoyllipoteichoic acid (n=24), linked, N-acetyl-D-glucosamine + 24 UDP in the cytosol. isoheptadecanoyl-lipoteichoic acid synthesis (n=24), linked, N-acetylglucosamine substituted (EC 2.7.8.-), encoded by A13E_RS19885.
- H+ + NADPH + UDP-N-acetyl-3-O-(1-carboxyvinyl)-D-glucosamine → NADP+ + UDP-N-acetylmuramate in the cytosol. UDP-N-acetylenolpyruvoylglucosamine reductase (EC 1.1.1.158), encoded by A13E_RS18920 or WP_001016695.1.
- L-alanine + ATP + UDP-N-acetylmuramate → ADP + H+ + phosphate + UDP-N-acetylmuramoyl-L-alanine in the cytosol. UDP-N-acetylmuramoyl-L-alanine synthetase (EC 6.3.2.8), encoded by A13E_RS16405 or (WP_000044868.1 or WP_000919231.1).
- ATP + D-Glutamate + UDP-N-acetylmuramoyl-L-alanine → ADP + H+ + phosphate + UDP-N-acetylmuramoyl-L-alanyl-D-glutamate in the cytosol. UDP-N-acetylmuramoyl-L-alanyl-D-glutamate synthetase (EC 6.3.2.9), encoded by A13E_RS16420.
- ATP + L-lysine + UDP-N-acetylmuramoyl-L-alanyl-D-glutamate ⇌ ADP + H+ + phosphate + UDP-N-acetylmuramoyl-L-alanyl-alpha-D-glutamyl-L-lysine in the cytosol. UDP-N-acetylmuramoyl-L-alanyl-D-glutamate:L-lysine ligase, encoded by A13E_RS02150 or WP_001593666.1.
- meso-2,6-Diaminoheptanedioate + ATP + UDP-N-acetylmuramoyl-L-alanyl-D-glutamate → ADP + H+ + phosphate + UDP-N-acetylmuramoyl-L-alanyl-D-gamma-glutamyl-meso-2,6-diaminopimelate in the cytosol. UDP-N-acetylmuramoyl-L-alanyl-D-glutamyl-meso-2,6-diaminopimelate synthetase (EC 6.3.2.13), encoded by A13E_RS16435.
- D-Alanyl-D-alanine + ATP + UDP-N-acetylmuramoyl-L-alanyl-D-gamma-glutamyl-meso-2,6-diaminopimelate → ADP + H+ + phosphate + UDP-N-acetylmuramoyl-L-alanyl-D-glutamyl-meso-2,6-diaminopimeloyl-D-alanyl-D-alanine in the cytosol. UDP-N-acetylmuramoyl-L-alanyl-D-glutamyl-meso-2,6-diaminopimeloyl-D-alanyl-D-alanine synthetase (EC 6.3.2.15), no gene assigned.
- Undecaprenyl phosphate + UDP-N-acetylmuramoyl-L-alanyl-D-glutamyl-meso-2,6-diaminopimeloyl-D-alanyl-D-alanine → Undecaprenyl-diphospho-N-acetylmuramoyl-L-alanyl-D-glutamyl-meso-2,6-diaminopimeloyl-D-alanyl-D-alanine + UMP in the cytosol. phospho-N-acetylmuramoyl-pentapeptide-transferase (meso-2,6-diaminopimelate) (EC 2.7.8.13), encoded by WP_000964131.1 or A13E_RS16425.
- UDP-N-acetyl-alpha-D-glucosamine(2-) + Undecaprenyl-diphospho-N-acetylmuramoyl-L-alanyl-D-glutamyl-meso-2,6-diaminopimeloyl-D-alanyl-D-alanine → H+ + Undecaprenyl-diphospho-N-acetylmuramoyl-(N-acetylglucosamine)-L-ala-D-glu-meso-2,6-diaminopimeloyl-D-ala-D-ala + UDP in the cytosol. UDP-N-acetylglucosamine-N-acetylmuramyl-(pentapeptide)pyrophosphoryl-undecaprenol N-acetylglucosamine transferase (EC 2.4.1.227), encoded by A13E_RS16410 or WP_000016559.1.
- ATP + Ammonium + Undecaprenyl-diphospho-N-acetylmuramoyl-(N-acetylglucosamine)-L-ala-D-glu-meso-2,6-diaminopimeloyl-D-ala-D-ala → ADP + H+ + phosphate + Undecaprenyl-diphospho-N-acetylmuramoyl-(N-acetylglucosamine)-L-alanyl-D-glutaminyl-meso-2,6-diaminopimeloyl-D-alanyl-D-alanine in the cytosol. glutamine synthetase (uaagmda) (EC 6.3.1.2), encoded by A13E_RS19460.
- Peptidoglycan polymer (n-1 subunits) + H+ + Undecaprenyl-diphospho-N-acetylmuramoyl-(N-acetylglucosamine)-L-ala-D-glu-meso-2,6-diaminopimeloyl-D-ala-D-ala → Peptidoglycan polymer (n subunits) + CO2 + Undecaprenyl diphosphate in the cytosol. Peptidoglycan subunit synthesis, encoded by A13E_RS16125 or A13E_RS21870.
- H2O + Undecaprenyl diphosphate → H+ + phosphate + Undecaprenyl phosphate in the cytosol. undecaprenyl-diphosphatase (EC 3.6.1.27), encoded by WP_000892317.1 or WP_001305111.1 or A13E_RS01025.
- UDP-N-acetyl-alpha-D-glucosamine(2-) + Undecaprenyl phosphate → UMP + Undecaprenyl diphospho N-acetyl-glucosamine in the cytosol. UDP-N-acetylglucosamine:undecaprenylphosphate N-acetylglucosamine -1-phosphate transferase (EC 2.7.8.33), encoded by A13E_RS19885.
- UDP-N-acetylmuramoyl-L-alanyl-gamma-D-glutamyl-L-lysyl-D-alanyl-D-alanine + Undecaprenyl phosphate → Undecaprenyl-diphospho-N-acetylmuramoyl-L-alanyl-gamma-D-glutamyl-L-lysyl-D-alanyl-D-alanine + UMP in the cytosol. phospho-N-acetylmuramoyl-pentapeptide-transferase (gamma-glutamate) (EC 2.7.8.13), encoded by WP_000964131.1 or A13E_RS16425.
- Undecaprenyl-diphospho-N-acetylmuramoyl-L-alanyl-gamma-D-glutamyl-L-lysyl-D-alanyl-D-alanine + UDP-N-acetyl-alpha-D-glucosamine(2-) → H+ + Undecaprenyl-diphospho-N-acetylmuramoyl-(N-acetylglucosamine)-L-alanyl-gamma-D-glutamyl-L-lysyl-D-alanyl-D-alanine + UDP in the cytosol. UDP-N-acetylglucosamine-N-acetylmuramyl-(pentapeptide)pyrophosphoryl-undecaprenol N-acetylglucosamine transferase (EC 2.4.1.227), encoded by A13E_RS16410 or WP_000016559.1.
- ATP + Ammonium + Undecaprenyl-diphospho-N-acetylmuramoyl-(N-acetylglucosamine)-L-alanyl-gamma-D-glutamyl-L-lysyl-D-alanyl-D-alanine → ADP + H+ + phosphate + Undecaprenyl-diphospho-N-acetylmuramoyl-(N-acetylglucosamine)-L-alanyl-D-isoglutaminyl-L-lysyl-D-alanyl-D-alanine in the cytosol. glutamine synthetase (uaaGgla) (EC 6.3.1.2), encoded by A13E_RS19460.
- Farnesyl diphosphate + 8 Isopentenyl diphosphate → 8 Diphosphate + Undecaprenyl diphosphate in the cytosol. Undecaprenyl diphosphate synthase (EC 2.5.1.31), encoded by A13E_RS16010.
- 2-Octaprenyl-6-methoxy-1,4-benzoquinone + S-Adenosyl-L-methionine → 2-Octaprenyl-3-methyl-6-methoxy-1,4-benzoquinone + S-Adenosyl-L-homocysteine + H+ in the cytosol. URFGTT (EC 2.1.1.-), encoded by 1181730.3.741_13.peg.